One subsystem of NT5068 (franciscozorrilla/melanie_screen_GEMs), a genome-scale metabolic model of an organism or community that the file does not name: 5 reactions.
The model file names no subsystems; reactions are grouped by the subsystem or pathway that their identifiers have in BiGG, VMH, KEGG or MetaCyc, so a group may be only a fragment of its pathway.

1. FMN dependent monooxygenase  ethanesulfonate
   O2 + Ethanesulfonate + Flavin mononucleotide reduced -> Acetaldehyde + FMN + H+ + H2O + Sulfite  (cytosol)

2. FmnRD dependent monooxygenase  methanesulfonate
   Methanesulfonate + O2 + Flavin mononucleotide reduced -> Formaldehyde + FMN + H+ + H2O + Sulfite  (cytosol)

3. FMN dependent monooxygenase  butanesulfonate
   O2 + Butanesulfonate + Flavin mononucleotide reduced -> Butanal + FMN + H+ + H2O + Sulfite  (cytosol)

4. FMN dependent monooxygenase  hexanesulfonate
   O2 + Flavin mononucleotide reduced + Hexanesulfonate -> FMN + H+ + H2O + Sulfite + Hexanal  (cytosol)

5. FMN dependent monooxygenase  isethionate
   O2 + Flavin mononucleotide reduced + Isethionate -> FMN + Glycolaldehyde + H+ + H2O + Sulfite  (cytosol)

Subsystem: Phosphate and sulfur